AGORA2 Escherichia coli O111 H11 str CVM9553: Terpenoid backbone biosynthesis
Organism: Escherichia coli O111 H11 str CVM9553
16 reactions and 9 genes.

- Glyceraldehyde 3-phosphate + H+ + Pyruvate => CO2 + 1-deoxy-D-xylulose 5-phosphate in the cytosol. 1-deoxy-D-xylulose 5-phosphate synthase (EC 4.1.3.37), encoded by 1165947.3.3587.peg. MetaNetX MNXR55306.
- 1-deoxy-D-xylulose 5-phosphate + H+ + NADPH <=> 2-C-methyl-D-erythritol 4-phosphate + NADP+ in the cytosol. 1-deoxy-D-xylulose reductoisomerase, reversible (EC 1.1.1.267), encoded by BC10_RS00960. MetaNetX MNXR1818.
- 2-C-methyl-D-erythritol 4-phosphate + CTP + H+ => 4-(cytidine 5-diphospho)-2-C-methyl-D-erythritol + Diphosphate in the cytosol. 2-C-methyl-D-erythritol 4-phosphate cytidylyltransferase (EC 2.7.7.60), encoded by BC10_RS08825. MetaNetX MNXR69431.
- 4-(cytidine 5-diphospho)-2-C-methyl-D-erythritol + ATP => 2-phospho-4-(cytidine 5-diphospho)-2-C-methyl-D-erythritol + ADP + H+ in the cytosol. 4-(cytidine 5-diphospho)-2-C-methyl-D-erythritol kinase (EC 2.7.1.148), encoded by BC10_RS12460. MetaNetX MNXR1102.
- 2-phospho-4-(cytidine 5-diphospho)-2-C-methyl-D-erythritol => 2-C-methyl-D-erythritol 2,4-cyclodiphosphate + CMP in the cytosol. 2-C-methyl-D-erythritol 2,4-cyclodiphosphate synthase (EC 4.6.1.12), encoded by BC10_RS08830. MetaNetX MNXR3474.
- 2-C-methyl-D-erythritol 2,4-cyclodiphosphate + NADH => 1-hydroxy-2-methyl-2-(E)-butenyl 4-diphosphate + H2O + NAD+ in the cytosol. 2C-methyl-D-erythritol 2,4 cyclodiphosphate dehydratase (EC 1.17.7.1), encoded by BC10_RS26895. MetaNetX MNXR55700.
- 1-hydroxy-2-methyl-2-(E)-butenyl 4-diphosphate + H+ + NADH => Dimethylallyl diphosphate + H2O + NAD+ in the cytosol. 1-hydroxy-2-methyl-2-(E)-butenyl 4-diphosphate reductase (dmpp) (EC 1.17.1.2), encoded by BC10_RS07395. MetaNetX MNXR68731.
- 1-hydroxy-2-methyl-2-(E)-butenyl 4-diphosphate + H+ + NADPH <=> Dimethylallyl diphosphate + H2O + NADP+ in the cytosol. 4-hydroxy-3-methylbut-2-enyl diphosphate reductase (NADP), reversible (EC 1.17.1.2), encoded by BC10_RS07395. MetaNetX MNXR71767.
- 1-hydroxy-2-methyl-2-(E)-butenyl 4-diphosphate + H+ + NADH => H2O + Isopentenyl diphosphate + NAD+ in the cytosol. 1-hydroxy-2-methyl-2-(E)-butenyl 4-diphosphate reductase (ipdp) (EC 1.17.1.2), encoded by BC10_RS07395. MetaNetX MNXR55660.
- 2-trans,6-trans,10-trans-geranylgeranyl diphosphate(3-) + Isopentenyl diphosphate => all-trans-Pentaprenyl diphosphate + Diphosphate in the cytosol. geranylgeranyltranstransferase (EC 2.5.1.81), encoded by BC10_RS00445. MetaNetX MNXR71442.
- Isopentenyl diphosphate + all-trans-Pentaprenyl diphosphate => all-trans-Hexaprenyl diphosphate + Diphosphate in the cytosol. trans-pentaprenyltranstransferase (EC 2.5.1.90), encoded by BC10_RS00445. MetaNetX MNXR74519.
- all-trans-Hexaprenyl diphosphate + Isopentenyl diphosphate => all-trans-Heptaprenyl diphosphate + Diphosphate in the cytosol. trans-hexaprenyltranstransferase (EC 2.5.1.30), encoded by BC10_RS00445. MetaNetX MNXR69238.
- all-trans-Heptaprenyl diphosphate + Isopentenyl diphosphate => all-trans-Octaprenyl diphosphate + Diphosphate in the cytosol. all-trans-Heptaprenyltransferase (EC 2.5.1.90), encoded by BC10_RS00445. MetaNetX MNXR74518.
- Farnesyl diphosphate + 4 Isopentenyl diphosphate => all-trans-Heptaprenyl diphosphate + 4 Diphosphate in the cytosol. prenyl transferase (EC 2.5.1.30), no gene assigned.
- 1-hydroxy-2-methyl-2-(E)-butenyl 4-diphosphate + H+ + NADPH => H2O + Isopentenyl diphosphate + NADP+ in the cytosol. isopentenyl-diphosphateNAD(P)+ oxidoreductase (EC 1.17.1.2), encoded by BC10_RS07395. MetaNetX MNXR57060.
- 4-hydroxybenzoate + all-trans-Nonaprenyl diphosphate; solanesyl diphosphate <=> Nonaprenyl-4-hydroxybenzoate + Diphosphate in the cytosol. solanesyl-diphosphate:4-hydroxybenzoate nonaprenyltransferase, encoded by BC10_RS05180.

Genes: BC10_RS12460, BC10_RS07395, BC10_RS00960, 1165947.3.3587.peg, BC10_RS00445, BC10_RS26895, BC10_RS08830, BC10_RS08825, BC10_RS05180